Cardiolipin Biosynthesis CL(18:0/18:0/18:1(9Z)/18:2(9Z,12Z)) (SMP0028044, PW028921)

Organism: Homo sapiens
Category: Metabolite Pathway / Metabolic

Summary
Cardiolipin (CL) is an important component of the inner mitochondrial membrane where it constitutes about 20% of the total lipid composition. It is essential for the optimal function of numerous enzymes that are involved in mitochondrial energy metabolism. (Wikipedia) Cardiolipin biosynthesis occurs mainly in the mitochondria, but there also exists an alternative synthesis route for CDP-diacylglycerol that takes place in the endoplasmic reticulum. This second route may supplement this pathway. All membrane-localized enzymes are coloured dark green in the image. First, dihydroxyacetone phosphate (or glycerone phosphate) from glycolysis is used by the cytosolic enzyme glycerol-3-phosphate dehydrogenase [NAD(+)] to synthesize sn-glycerol 3-phosphate. Second, the mitochondrial outer membrane enzyme glycerol-3-phosphate acyltransferase esterifies an acyl-group to the sn-1 position of sn-glycerol 3-phosphate to form 1-acyl-sn-glycerol 3-phosphate (lysophosphatidic acid or LPA). Third, the enzyme 1-acyl-sn-glycerol-3-phosphate acyltransferase converts LPA into phosphatidic acid (PA or 1,2-diacyl-sn-glycerol 3-phosphate) by esterifying an acyl-group to the sn-2 position of the glycerol backbone. PA is then transferred to the inner mitochondrial membrane to continue cardiolipin synthesis. Fourth, magnesium-dependent phosphatidate cytidylyltransferase catalyzes the conversion of PA into CDP-diacylglycerol. Fifth, CDP-diacylglycerol--glycerol-3-phosphate 3-phosphatidyltransferase synthesizes phosphatidylglycerophosphate (PGP). Sixth, phosphatidylglycerophosphatase and protein-tyrosine phosphatase dephosphorylates PGP to form phosphatidylglycerol (PG). Last, cardiolipin synthase catalyzes the synthesis of cardiolipin by transferring a phosphatidyl group from a second CDP-diacylglycerol to PG. It requires a divalent metal cation cofactor.

Reactions and transport
1. NADH + Dihydroxyacetone phosphate + Hydrogen Ion => NAD + Glycerol 3-phosphate; enzyme: Glycerol-3-phosphate dehydrogenase [NAD(+)], cytoplasmic (GPD1)
2. Stearoyl-CoA + Glycerol 3-phosphate => Coenzyme A + LPA(18:0/0:0); enzyme: Glycerol-3-phosphate acyltransferase 1, mitochondrial (GPAM)
3. Stearoyl-CoA + LPA(18:0/0:0) => Coenzyme A + PA(18:0/18:0); enzyme: 1-acyl-sn-glycerol-3-phosphate acyltransferase epsilon (AGPAT5)
4. Cytidine triphosphate + PA(18:0/18:0) => Pyrophosphate + CDP-DG(18:0/18:0); enzyme: Phosphatidate cytidylyltransferase 2 (CDS2); EC 2.7.7.41
5. CDP-DG(18:0/18:0) + Glycerol 3-phosphate => Cytidine monophosphate + PGP(18:0/18:0); enzyme: CDP-diacylglycerol--glycerol-3-phosphate 3-phosphatidyltransferase, mitochondrial (PGS1); EC 2.7.8.5
6. Water + PGP(18:0/18:0) => PG(18:0/18:0) + Phosphate; enzyme: Phosphatidylglycerophosphatase and protein-tyrosine phosphatase 1 (PTPMT1)
7. PG(18:0/18:0) + CDP-DG(18:1(9Z)/18:2(9Z,12Z)) => Cytidine monophosphate + CL(18:0/18:0/18:1(9Z)/18:2(9Z,12Z)); enzyme: Cardiolipin synthase (CRLS1)

Linked pathways
Glycolysis via Dihydroxyacetone phosphate

Proteins
Phosphatidate cytidylyltransferase 2 (CDS2, O95674); Cardiolipin synthase (CRLS1, Q9UJA2); CDP-diacylglycerol--glycerol-3-phosphate 3-phosphatidyltransferase, mitochondrial (PGS1, Q32NB8); Glycerol-3-phosphate acyltransferase 1, mitochondrial (GPAM, Q9HCL2); Glycerol-3-phosphate dehydrogenase [NAD(+)], cytoplasmic (GPD1, P21695); Phosphatidylglycerophosphatase and protein-tyrosine phosphatase 1 (PTPMT1, Q8WUK0); 1-acyl-sn-glycerol-3-phosphate acyltransferase epsilon (AGPAT5, Q9NUQ2)

Metabolites
CDP-DG(18:0/18:0); CDP-DG(18:1(9Z)/18:2(9Z,12Z)); CL(18:0/18:0/18:1(9Z)/18:2(9Z,12Z)); Coenzyme A; Cytidine monophosphate; Cytidine triphosphate; Dihydroxyacetone phosphate; Glycerol 3-phosphate; Hydrogen Ion; LPA(18:0/0:0); NAD; NADH; PA(18:0/18:0); PG(18:0/18:0); PGP(18:0/18:0); Phosphate; Pyrophosphate; Stearoyl-CoA; Water

References
PMID 16678169, PMID 21173190, PMID 22409430, PMID 18238778, PMID 16460752, PMID 24549054, PMID 7772607, PMID 14702039, PMID 17974005